A KEGG organism pathway
Organism: Roseburia sp. 499 (Prokaryotes > Bacteria > Clostridia > Roseburia)
Genes are placed on KEGG's reference pathway by orthology. The organism may not use every step.
Only part of this genome's gene assignments is listed here.

Reactions:
alpha-D-Glucosamine 1-phosphate => N-Acetyl-alpha-D-glucosamine 1-phosphate. Acetyl-CoA + alpha-D-Glucosamine 1-phosphate <=> CoA + N-Acetyl-alpha-D-glucosamine 1-phosphate (R05332, EC 2.3.1.157). Catalysed by glucosamine-1-phosphate N-acetyltransferase: BIV20_08380.
UDP-glucose <=> UDP-alpha-D-galactose (R00291, EC 5.1.3.2). Catalysed by UDP-glucose 4-epimerase: galE (BIV20_04570).

This pathway is Biosynthesis of nucleotide sugars - Roseburia sp. 499.
KEGG pathway roq01250
Class: Pathway map
